Fatty acid elongation in Corynebacterium aurimucosum (strain ATCC 700975 / DSM 44827 / CN-1)
Subsystem of Path2Models BMID000000141198, a genome-scale metabolic model of Corynebacterium aurimucosum (strain ATCC 700975 / DSM 44827 / CN-1). It holds 20 reactions and 16 genes.
The model assigns no subsystems; reactions are grouped by the KEGG pathway of their KEGG reaction, so a group may be only a fragment of its pathway. Arrows are two-way because the pipeline did not curate directions.

1. butanoyl-CoA:acetyl-CoA C-butanoyltransferase, EC 2.3.1.155, 2.3.1.16, 2.3.1.9
   CoA + 3-oxohexanoyl-CoA <-> acetyl-CoA(4-) + butanoyl-CoA  (intracellular)
   Genes: CAURI_RS03120 or CAURI_RS04580 or CAURI_RS11390

2. (S)-hydroxyhexanoyl-CoA:NAD+ oxidoreductase, EC 1.1.1.211, 1.1.1.35
   H(+) + NADH(2-) + 3-oxohexanoyl-CoA <-> (S)-3-hydroxyhexanoyl-CoA + NAD(+)  (intracellular)
   Genes: CAURI_RS14185

3. (S)-Hydroxyhexanoyl-CoA hydro-lyase, EC 4.2.1.-, 4.2.1.17, 4.2.1.74
   H2O + trans-hex-2-enoyl-CoA <-> (S)-3-hydroxyhexanoyl-CoA  (intracellular)
   Genes: CAURI_RS04585 or CAURI_RS04590

4. (S)-hydroxyoctanoyl-CoA:NAD+ oxidoreductase, EC 1.1.1.211, 1.1.1.35
   H(+) + NADH(2-) + 3-oxooctanoyl-CoA <-> (S)-3-hydroxyoctanoyl-CoA + NAD(+)  (intracellular)
   Genes: CAURI_RS14185

5. (S)-Hydroxyoctanoyl-CoA hydro-lyase, EC 4.2.1.17, 4.2.1.74
   H2O + trans-oct-2-enoyl-CoA <-> (S)-3-hydroxyoctanoyl-CoA  (intracellular)
   Genes: CAURI_RS04585 or CAURI_RS04590

6. (S)-hydroxydecanoyl-CoA:NAD+ oxidoreductase, EC 1.1.1.211, 1.1.1.35
   H(+) + NADH(2-) + 3-oxodecanoyl-CoA <-> (S)-3-hydroxydecanoyl-CoA + NAD(+)  (intracellular)
   Genes: CAURI_RS14185

7. (S)-Hydroxydecanoyl-CoA hydro-lyase, EC 4.2.1.17, 4.2.1.74
   H2O + trans-dec-2-enoyl-CoA <-> (S)-3-hydroxydecanoyl-CoA  (intracellular)
   Genes: CAURI_RS04585 or CAURI_RS04590 or MetaCyc_GMCS_1020_MONOMER or MetaCyc_GMCS_1021_MONOMER or MetaCyc_GMCS_859_MONOMER or MetaCyc_GMCS_121_MONOMER

8. (S)-3-hydroxydodecanoyl-CoA:NAD+ oxidoreductase, EC 1.1.1.211, 1.1.1.35
   H(+) + NADH(2-) + 3-oxolauroyl-CoA <-> (S)-3-hydroxylauroyl-CoA + NAD(+)  (intracellular)
   Genes: CAURI_RS14185

9. (S)-3-Hydroxydodecanoyl-CoA hydro-lyase, EC 4.2.1.17, 4.2.1.74
   H2O + trans-dodec-2-enoyl-CoA(4-) <-> (S)-3-hydroxylauroyl-CoA  (intracellular)
   Genes: CAURI_RS04585 or CAURI_RS04590

10. (S)-3-Hydroxytetradecanoyl-CoA:NAD+ oxidoreductase, EC 1.1.1.211, 1.1.1.35
   H(+) + NADH(2-) + 3-oxotetradecanoyl-CoA <-> (S)-3-hydroxytetradecanoyl-CoA + NAD(+)  (intracellular)
   Genes: CAURI_RS14185

11. (S)-3-Hydroxytetradecanoyl-CoA hydro-lyase, EC 4.2.1.17, 4.2.1.74
   H2O + trans-tetradec-2-enoyl-CoA <-> (S)-3-hydroxytetradecanoyl-CoA  (intracellular)
   Genes: CAURI_RS04585 or CAURI_RS04590

12. (S)-3-Hydroxyhexadecanoyl-CoA:NAD+ oxidoreductase, EC 1.1.1.211, 1.1.1.35
   H(+) + NADH(2-) + 3-oxopalmitoyl-CoA(4-) <-> NAD(+) + (S)-3-hydroxypalmitoyl-CoA  (intracellular)
   Genes: CAURI_RS14185

13. (S)-3-Hydroxyhexadecanoyl-CoA hydro-lyase, EC 4.2.1.17, 4.2.1.74
   H2O + (E)-hexadec-2-enoyl-CoA <-> (S)-3-hydroxypalmitoyl-CoA  (intracellular)
   Genes: CAURI_RS04585 or CAURI_RS04590

14. hexadecanoyl-CoA:NADP+ trans-2-oxidoreductase, EC 1.3.1.38, 1.3.1.8
   H(+) + (E)-hexadec-2-enoyl-CoA + NADPH <-> NADP(+) + palmitoyl-CoA  (intracellular)
   Genes: CAURI_RS11395

15. trans-Tetradec-2-enoyl-CoA reductase, EC 1.3.1.38, 1.3.1.8
   H(+) + NADPH + trans-tetradec-2-enoyl-CoA <-> myristoyl-CoA(4-) + NADP(+)  (intracellular)
   Genes: CAURI_RS11395

16. trans-Dodec-2-enoyl-CoA reductase, EC 1.3.1.38, 1.3.1.8
   H(+) + NADPH + trans-dodec-2-enoyl-CoA(4-) <-> lauroyl-CoA(4-) + NADP(+)  (intracellular)
   Genes: CAURI_RS11395

17. trans-Dec-2-enoyl-CoA reductase, EC 1.3.1.38, 1.3.1.8
   H(+) + trans-dec-2-enoyl-CoA + NADPH <-> decanoyl-CoA + NADP(+)  (intracellular)
   Genes: CAURI_RS11395

18. trans-Oct-2-enoyl-CoA reductase, EC 1.3.1.38, 1.3.1.8
   H(+) + NADPH + trans-oct-2-enoyl-CoA <-> octanoyl-CoA(4-) + NADP(+)  (intracellular)
   Genes: CAURI_RS11395

19. trans-Hex-2-enoyl-CoA reductase, EC 1.3.1.38, 1.3.1.8
   H(+) + NADPH + trans-hex-2-enoyl-CoA <-> NADP(+) + hexanoyl-CoA  (intracellular)
   Genes: CAURI_RS11395

20. Palmitoyl-CoA hydrolase, EC 3.1.2.2, 3.1.2.22
   H2O + palmitoyl-CoA <-> H(+) + palmitate + CoA  (intracellular)
   Genes: CAURI_RS07430 or CAURI_RS01580 or CAURI_RS01585 or CAURI_RS09485 or MetaCyc_GMCS_2101_MONOMER